Phenylalanine metabolism in Paenibacillus sp. IHB B 3084
Subsystem of 867076.0 (lanl/friendlyNets), a genome-scale metabolic model of Paenibacillus sp. IHB B 3084. It holds 4 reactions and 20 genes.
The model file names no subsystems; reactions are grouped by the subsystem or pathway that their identifiers have in BiGG, VMH, KEGG or MetaCyc, so a group may be only a fragment of its pathway.

1. 2-phenylacetamide amidohydrolase (rxn01843_c0), EC 3.5.1.4
   2-Phenylacetamide + H2O + H+ <=> PACT + NH3  (cytosol)
   Genes: WP_134913963.1

2. acetaldehyde:NAD+ oxidoreductase (CoA-acetylating) (rxn00171_c0), EC 1.2.1.10
   Acetaldehyde + NAD + CoA <=> NADH + Acetyl-CoA + H+  (cytosol)
   Genes: WP_134914048.1 or WP_134913399.1 or WP_134913697.1 or WP_134911224.1 or WP_134911453.1 or WP_134911607.1 or WP_134914102.1 or WP_134913697.1

3. (S)-3-hydroxyacyl-CoA:NAD+ oxidoreductase (rxn04750_c0), EC 1.1.1.157, 1.1.1.35
   (3S)-3-Hydroxyadipyl-CoA + NAD + 4 H+ <=> NADH + 3-Oxoadipyl-CoA  (cytosol)
   Genes: WP_134913938.1

4. L-Phenylalanine:2-oxoglutarate aminotransferase (rxn00493_c0), EC 2.6.1.1, 2.6.1.5, 2.6.1.57
   2-Oxoglutarate + L-Phenylalanine <=> L-Glutamate + Phenylpyruvate  (cytosol)
   Genes: WP_134914380.1 or WP_223264087.1 or WP_134910373.1 or WP_134910283.1 or WP_134910670.1 or WP_223264088.1 or WP_134911257.1 or WP_134911835.1 or WP_134912901.1 or WP_134910535.1 or (WP_134913885.1 and WP_134913885.1)

Genes: WP_134913963.1, WP_134914048.1, WP_134913399.1, WP_134913697.1, WP_134911224.1, WP_134911453.1, WP_134911607.1, WP_134914102.1, WP_134913938.1, WP_134914380.1, WP_223264087.1, WP_134910373.1, WP_134910283.1, WP_134910670.1, WP_223264088.1, WP_134911257.1, WP_134911835.1, WP_134912901.1, WP_134910535.1, WP_134913885.1